isoleucine synthesis, leucine synthesis, valine synthesis in Arabidopsis thaliana
Subsystem of Arabidopsis_CoreModel (ankueken/SCC), a genome-scale metabolic model of Arabidopsis thaliana. It holds 3 reactions and 2 genes.

- H+, proton [chloroplast] + Pyruvate [chloroplast] + ThPP, Thiamine pyrophosphate [chloroplast] + Enzyme_GPR_27 -> Enzyme_GPR_27_complex. AL synthase_k1 (EC 2.2.1.6, 1.2.4.1), encoded by 2*(CSR1).
- Enzyme_GPR_27_complex -> H+, proton [chloroplast] + Pyruvate [chloroplast] + ThPP, Thiamine pyrophosphate [chloroplast] + Enzyme_GPR_27. AL synthase_k1 (EC 2.2.1.6, 1.2.4.1), encoded by 2*(CSR1).
- Enzyme_GPR_27_complex -> CO2, carbon dioxide [chloroplast] + 2-(alpha-Hydroxyethyl)thiamine diphosphate [chloroplast] + Enzyme_GPR_27. AL synthase_k2 (EC 2.2.1.6, 1.2.4.1), encoded by 2*(CSR1).